Anaplerotic Reactions in an organism or community that the file does not name
Subsystem of target_model_Cluster22_nrps (kaist-sbml/gem), a genome-scale metabolic model of an organism or community that the file does not name. It holds 8 reactions and 9 genes.

reaction | equation | compartment | EC | gene rule | PMID
Isocitrate lyase | Isocitrate -> Glyoxylate + Succinate | cytoplasm | 4.1.3.1 | SAP1_RS10780 | -
malate synthase | H2O + Glyoxylate + Acetyl-CoA -> L-Malate + CoA + H+ | cytoplasm | 2.3.3.9 | SAP1_RS10785 or SAP1_RS10565 | -
malic enzyme (NAD) | NAD+ + L-Malate -> NADH + CO2 + Pyruvate | cytoplasm | 1.1.1.38, 1.1.1.39 | SAP1_RS26510 or SAP1_RS15545 | -
malic enzyme (NADP) | NADP+ + L-Malate -> NADPH + Pyruvate + CO2 | cytoplasm | 1.1.1.40 | SAP1_RS26510 or SAP1_RS15545 | -
inorganic diphosphatase | H2O + Diphosphate -> 2 Phosphate + H+ | cytoplasm | 3.6.1.1 | SAP1_RS24150 | -
inorganic diphosphatase (one proton translocation) | H2O [cytoplasm] + Diphosphate [cytoplasm] -> 2 Phosphate [cytoplasm] + H+ [extracellular] | several | 3.6.1.1 | SAP1_RS23915 | -
phosphoenolpyruvate carboxykinase (GTP) | GTP + Oxaloacetate -> Phosphoenolpyruvate + GDP + CO2 | cytoplasm | - | SAP1_RS17075 | -
phosphoenolpyruvate carboxylase | H2O + CO2 + Phosphoenolpyruvate -> Phosphate + Oxaloacetate + H+ | cytoplasm | 4.1.1.31 | SAP1_RS18490 | -